Lactobacillus animalis KCTC 3501 (Tjmoutinho/Lactobacillus): Starch and sucrose metabolism
Organism: Ligilactobacillus animalis KCTC 3501 = DSM 20602
10 reactions and 9 genes.
The model file names no subsystems; reactions are grouped by the subsystem or pathway that their identifiers have in BiGG, VMH, KEGG or MetaCyc, so a group may be only a fragment of its pathway.

- ATP + Glucose-1-phosphate ⇌ PPi + ADPglucose in the cytosol. ATP:alpha-D-glucose-1-phosphate adenylyltransferase (EC 2.7.7.27), encoded by 930942_._3_._peg_._49 and 930942_._3_._peg_._50.
- Phosphate + TRHL ⇌ D-Glucose + beta-D-Glucose 1-phosphate in the cytosol. alpha,alpha-Trehalose:orthophosphate beta-D-glucosyltransferase (EC 2.4.1.64), encoded by 930942_._3_._peg_._1498.
- Phosphate + Maltose ⇌ D-Glucose + beta-D-Glucose 1-phosphate in the cytosol. Maltose:phosphate 1-beta-D-glucosyltransferase (EC 2.4.1.8), encoded by 930942_._3_._peg_._1498.
- H2O + Amylotriose ⇌ D-Glucose + Maltose in the cytosol. Maltodextrin glucosidase (maltotriose) (EC 2.4.1.8, 3.2.1.20), encoded by 930942_._3_._peg_._421.
- H2O + Maltose → 2 D-Glucose in the cytosol. maltose glucohydrolase (EC 3.2.1.20), encoded by 930942_._3_._peg_._421.
- beta-D-Glucose 1-phosphate ⇌ beta-D-Glucose 6-phosphate in the cytosol. beta-D-Glucose 1-phosphate 1,6-phosphomutase (EC 5.4.2.6), encoded by 930942_._3_._peg_._1497 or 930942_._3_._peg_._1497.
- H2O + CELB → 2 beta-D-Glucose in the cytosol. cellobiose glucohydrolase (EC 3.2.1.21), encoded by 930942_._3_._peg_._140 or 930942_._3_._peg_._1805.
- H+ + Glucose-1-phosphate + 1,3-Bisphospho-D-glycerate ⇌ 3-Phosphoglycerate + alpha-D-glucose-1,6-biphosphate in the cytosol. 3-phospho-D-glyceroyl-phosphate:alpha-D-glucose-1-phosphate 6-phosphotransferase (EC 2.7.1.106), encoded by 930942_._3_._peg_._1010.
- H2O + maltose-6-phosphate → D-Glucose + D-glucose-6-phosphate in the cytosol. Maltose-6'-phosphate 6-phosphoglucohydrolase (EC 3.2.1.122), encoded by 930942_._3_._peg_._1527.
- H2O + CELB → 2 D-Glucose in the cytosol. cellobiose glucohydrolase (EC 3.2.1.21, 3.2.1.74), encoded by 930942_._3_._peg_._140 or 930942_._3_._peg_._1805.

Genes: 930942_._3_._peg_._421, 930942_._3_._peg_._49, 930942_._3_._peg_._50, 930942_._3_._peg_._1498, 930942_._3_._peg_._140, 930942_._3_._peg_._1805, 930942_._3_._peg_._1010, 930942_._3_._peg_._1497, 930942_._3_._peg_._1527